A KEGG organism pathway
Organism: Mucilaginibacter sp. KACC 22063 (Prokaryotes > Bacteria > Bacteroidota > Mucilaginibacter)
Derived from the reference map by orthology, which does not show that the pathway is active here.
Only part of this genome's gene assignments is listed here.

Reactions:
  UDP-N-acetyl-alpha-D-glucosamine => UDP-N-acetyl-3-(1-carboxyvinyl)-D-glucosamine. Phosphoenolpyruvate + UDP-N-acetyl-alpha-D-glucosamine <=> UDP-N-acetyl-3-(1-carboxyvinyl)-D-glucosamine + Orthophosphate (R00660, EC 2.5.1.7). Catalysed by UDP-N-acetylglucosamine 1-carboxyvinyltransferase: murA (PQ461_13995).
  UDP-glucose <=> UDP-alpha-D-galactose (R00291, EC 5.1.3.2). Catalysed by UDP-glucose 4-epimerase: galE (PQ461_04485).

Name of this pathway: Amino sugar and nucleotide sugar metabolism - Mucilaginibacter sp. KACC 22063
KEGG pathway muci00520
Class: Metabolism > Glycan biosynthesis and metabolism
